One subsystem of Zymomonas_mobilis_subsp__mobilis_ATCC_10988_SEED_model (sandialabs/RetSynth), a genome-scale metabolic model of Zymomonas mobilis: 30 reactions and 29 genes.
The model file names no subsystems; reactions are grouped by the subsystem or pathway that their identifiers have in BiGG, VMH, KEGG or MetaCyc, so a group may be only a fragment of its pathway.

1. P1,P4-Bis(5'-nucleosyl)-tetraphosphate nucleotidohydrolase, EC 3.6.1.17
   H2O + UppppU => UMP + UTP  (cytosol_0)
   Genes: kb|g.2283.peg.1048

2. UTP:ammonia ligase(ADP-forming), EC 6.3.4.2
   ATP + NH3 + UTP <=> 2 H+ + Phosphate + ADP + CTP  (cytosol_0)
   Genes: kb|g.2283.peg.743

3. Ribonucleotide reductase: CTP, EC 1.17.4.2
   trdrd + CTP => trdox + H2O + dCTP  (cytosol_0)
   Genes: kb|g.2283.peg.781

4. dCTP aminohydrolase, EC 3.5.4.13
   H+ + H2O + dCTP <=> dUTP + NH3  (cytosol_0)
   Genes: kb|g.2283.peg.523

5. dUTP nucleotidohydrolase, EC 3.6.1.23
   dUTP + H2O <=> PPi + dUMP  (cytosol_0)
   Genes: kb|g.2283.peg.820

6. ATP:deoxyuridine 5'-phosphotransferase, EC 2.7.1.21
   Deoxyuridine + ATP <=> dUMP + ADP  (cytosol_0)
   Genes: kb|g.2283.peg.1709

7. 5,10-Methylenetetrahydrofolate:dUMP C-methyltransferase, EC 2.1.1.45
   dUMP + 5-10-Methylenetetrahydrofolate => Dihydrofolate + dTMP  (cytosol_0)
   Genes: kb|g.2283.peg.629

8. ATP:thymidine 5'-phosphotransferase, EC 2.7.1.21
   ATP + Thymidine <=> dTMP + ADP  (cytosol_0)
   Genes: kb|g.2283.peg.1709

9. ATP:dTMP phosphotransferase, EC 2.7.4.9
   ATP + dTMP <=> dTDP + ADP  (cytosol_0)
   Genes: kb|g.2283.peg.16

10. 5'-nucleotidase (dUMP), EC 3.1.3.5
   H2O + dUMP => Deoxyuridine + H+ + Phosphate  (cytosol_0)
   Genes: kb|g.2283.peg.11

11. ATP:dTMP phosphotransferase, EC 2.7.4.9
   ATP + dUMP <=> dUDP + ADP  (cytosol_0)
   Genes: kb|g.2283.peg.586

12. Ribonucleotide reductase: UTP, EC 1.17.4.2
   UTP + trdrd <=> dUTP + trdox + H2O  (cytosol_0)
   Genes: kb|g.2283.peg.781

13. TRDR, EC 1.8.1.9
   trdox + H+ + NADPH <=> NADP + trdrd  (cytosol_0)
   Genes: kb|g.2283.peg.742 or kb|g.2283.peg.422

14. 2'-Deoxycytidine diphosphate:oxidized-thioredoxin 2'-oxidoreductase, EC 1.17.4.1
   CDP + trdrd => trdox + H2O + dCDP  (cytosol_0)
   Genes: kb|g.2283.peg.538 or kb|g.2283.peg.260

15. ATP:CMP phosphotransferase, EC 2.7.4.14
   ATP + dCMP <=> dCDP + ADP  (cytosol_0)
   Genes: kb|g.2283.peg.1750

16. 2'-Deoxyuridine 5'-diphosphate:oxidized-thioredoxin, EC 1.17.4.1
   UDP + trdrd => trdox + H2O + dUDP  (cytosol_0)
   Genes: kb|g.2283.peg.538 or kb|g.2283.peg.260

17. CTP aminohydrolase, EC 3.5.4.13
   H+ + H2O + CTP => NH3 + UTP  (cytosol_0)
   Genes: kb|g.2283.peg.523

18. UTP:ammonia ligase(ADP-forming), EC 6.3.4.2
   ATP + H2O + UTP + L-Glutamine => 2 H+ + Phosphate + L-Glutamate + ADP + CTP  (cytosol_0)
   Genes: kb|g.2283.peg.743

19. ATP:nucleoside-phosphate phosphotransferase, EC 2.7.4.14
   UMP + ATP <=> UDP + ADP  (cytosol_0)
   Genes: kb|g.2283.peg.586

20. Cytidine aminohydrolase, EC 3.5.4.5
   Cytidine + H+ + H2O => Uridine + NH3  (cytosol_0)
   Genes: kb|g.2283.peg.744

21. Uracil hydro-lyase (adding D-ribose 5-phosphate), EC 4.2.1.70
   Uracil + ribose-5-phosphate => H2O + Pseudouridine 5'-phosphate  (cytosol_0)
   Genes: (kb|g.2283.peg.923 and kb|g.2283.peg.1585) or unknown genes and kb|g.2283.peg.1326 and kb|g.2283.peg.1909 and kb|g.2283.peg.729)

22. (S)-Dihydroorotate:oxygen oxidoreductase, EC 1.3.99.11
   S-Dihydroorotate + O2 => Orotate + H2O2  (cytosol_0)
   Genes: kb|g.2283.peg.1720

23. Orotidine-5'-phosphate:pyrophosphate phosphoribosyltransferase, EC 2.4.2.10
   Orotate + PRPP => PPi + Orotidylic acid  (cytosol_0)
   Genes: kb|g.2283.peg.692

24. Orotidine-5'-phosphate carboxy-lyase, EC 4.1.1.23
   H+ + Orotidylic acid => UMP + CO2  (cytosol_0)
   Genes: kb|g.2283.peg.1219

25. ATP:CMP phosphotransferase, EC 2.7.4.14
   ATP + CMP <=> CDP + ADP  (cytosol_0)
   Genes: kb|g.2283.peg.1750

26. (S)-Dihydroorotate amidohydrolase, EC 3.5.2.3
   H2O + S-Dihydroorotate <=> H+ + N-Carbamoyl-L-aspartate  (cytosol_0)
   Genes: kb|g.2283.peg.431 or kb|g.2283.peg.736

27. Deoxycytidine aminohydrolase, EC 3.5.4.5
   H+ + H2O + Deoxycytidine => Deoxyuridine + NH3  (cytosol_0)
   Genes: kb|g.2283.peg.744

28. Carbon-dioxide:L-glutamine amido-ligase (ADP-forming,, EC 6.3.5.5
   2 ATP + H2O + L-Glutamine + H2CO3 => H+ + Phosphate + Carbamoylphosphate + L-Glutamate + 2 ADP  (cytosol_0)
   Genes: kb|g.2283.peg.280 and kb|g.2283.peg.487

29. Carbamoyl-phosphate:L-aspartate carbamoyltransferase, EC 2.1.3.2
   L-Aspartate + Carbamoylphosphate => 2 H+ + Phosphate + N-Carbamoyl-L-aspartate  (cytosol_0)
   Genes: kb|g.2283.peg.294

30. ITP:cytidine 5'-phosphotransferase, EC 2.7.1.48
   Cytidine + ITP <=> IDP + CMP  (cytosol_0)
   Genes: kb|g.2283.peg.1750

Subsystem: Pyrimidine metabolism